One subsystem of Generated by homology with MetaCyc database (JunGeng/Microbiota-D3), a genome-scale metabolic model of Haemophilus haemolyticus: 3 reactions and 4 genes.

reaction | equation | compartment | EC | gene rule | PMID
biotin--[acetyl-CoA carboxylase] synthetase;biotin-[acetyl-CoA-carboxylase] ligase | ATP + 3-methylcrotonoyl-CoA-carboxylase-lysine + biotin -> AMP + BCCP-biotin-L-lysine + diphosphate + H+ | system | 6.3.4.15 | WP_075564428.1 | -
acetyl-CoA carboxyltransferase;acetyl-CoA carboxylase;acetyl-CoA carboxytransferase;acetyl/propionyl-coa carboxylase alpha chain;Biotin carboxylase;acetyl CoA carboxytransferase | acetyl-CoA + a [BCCP dimer]-N6-carboxybiotinyl-L-lysine -> malonyl-CoA + a [BCCP dimer]-N6-biotinyl-L-lysine | system | 2.1.3.15 | accA [WP_005633993.1] or WP_005646488.1 | -
biotin carboxylase;Biotin carboxylase | ATP + hydrogencarbonate + a [BCCP dimer]-N6-biotinyl-L-lysine -> ADP + H+ + phosphate + a [BCCP dimer]-N6-carboxybiotinyl-L-lysine | system | 6.3.4.14 | WP_005646859.1 | -

Genes: accA, WP_005646488.1, WP_005646859.1, WP_075564428.1

Subsystem: biotin-carboxyl carrier protein assembly